Exchange/demand reaction in Escherichia coli P0304777 11
Subsystem of AGORA2 Escherichia coli P0304777 11, a genome-scale metabolic model of Escherichia coli P0304777 11, version 2.01. It holds 577 reactions and 109 genes.

- ATP + H2O → ADP + H+ + phosphate in the cytosol. Demand for ATP, Cytosolic, no gene assigned.
- → DNA replication in the cytosol. DNA replication, encoded by ECP030477711_RS04205 and ECP030477711_RS07860 and ECP030477711_RS21990 and ECP030477711_RS22575 and unknown genes and (ECP030477711_RS23945 or ECP030477711_RS28670 or ECP030477711_RS01390 or ECP030477711_RS01495 or ECP030477711_RS28155 or ECP030477711_RS01150) and unknown gene and ECP030477711_RS04975 and ECP030477711_RS14575 and ECP030477711_RS18435 and ECP030477711_RS22005 and ECP030477711_RS08775 and unknown genes and ECP030477711_RS02845 and ECP030477711_RS22000 and ECP030477711_RS13735 and ECP030477711_RS23205 and ECP030477711_RS18345 and ECP030477711_RS18645 and unknown genes.
- → Protein biosynthesis in the cytosol. Protein biosynthesis, encoded by ECP030477711_RS10945 and ECP030477711_RS00680 and ECP030477711_RS23495 and ECP030477711_RS19480 and ECP030477711_RS00755 and ECP030477711_RS22010 and ECP030477711_RS21420 and ECP030477711_RS00665 and ECP030477711_RS00780 and ECP030477711_RS00790 and ECP030477711_RS14505 and ECP030477711_RS10535 and ECP030477711_RS00700 and (ECP030477711_RS03360 or ECP030477711_RS00690) and ECP030477711_RS00785 and ECP030477711_RS15795 and ECP030477711_RS06590 and ECP030477711_RS00730 and ECP030477711_RS00720 and ECP030477711_RS18640 and ECP030477711_RS15810 and ECP030477711_RS19185 and ECP030477711_RS00710 and ECP030477711_RS19780 and ECP030477711_RS23500 and ECP030477711_RS21005 and ECP030477711_RS00705 and ECP030477711_RS00795 and ECP030477711_RS02015 and ECP030477711_RS15080 and ECP030477711_RS02770 and ECP030477711_RS00800 and ECP030477711_RS00770 and ECP030477711_RS04985 and unknown gene and ECP030477711_RS02000 and ECP030477711_RS19290 and ECP030477711_RS00735 and ECP030477711_RS00775 and ECP030477711_RS25005 and ECP030477711_RS21010 and ECP030477711_RS24685 and ECP030477711_RS02865 and ECP030477711_RS00685 and ECP030477711_RS10935 and ECP030477711_RS24670 and ECP030477711_RS00725 and ECP030477711_RS19785 and ECP030477711_RS23505 and ECP030477711_RS00740 and ECP030477711_RS10930 and ECP030477711_RS06780 and ECP030477711_RS13115 and unknown gene and ECP030477711_RS21415 and ECP030477711_RS00745 and unknown gene and ECP030477711_RS00715 and ECP030477711_RS19485 and ECP030477711_RS00760 and (ECP030477711_RS00630 or ECP030477711_RS27020) and ECP030477711_RS24680 and ECP030477711_RS04450 and unknown gene and ECP030477711_RS10960 and ECP030477711_RS16310 and ECP030477711_RS10950 and ECP030477711_RS00675 and ECP030477711_RS19285 and ECP030477711_RS20000 and ECP030477711_RS00750 and ECP030477711_RS11760 and ECP030477711_RS00765 and (ECP030477711_RS03365 or ECP030477711_RS23210) and (ECP030477711_RS24290 or ECP030477711_RS17500) and ECP030477711_RS11810 and ECP030477711_RS07810.
- → RNA transcription in the cytosol. RNA transcription, encoded by unknown gene and ECP030477711_RS19205 and unknown gene and ECP030477711_RS15800 and ECP030477711_RS22015 and ECP030477711_RS14190 and ECP030477711_RS23510 and unknown gene and (ECP030477711_RS18575 or ECP030477711_RS18595) and ECP030477711_RS00670 and ECP030477711_RS18650 and ECP030477711_RS23515 and ECP030477711_RS15360.
Boundary reactions, cytosol, leaves the system: 4-Hydroxy-benzyl alcohol; 5-deoxyribose; 5-Methylthio-D-ribose; S-Adenosyl-4-methylthio-2-oxobutanoate; glycolaldehyde; Hydroquinone; Sodium; Biotin; 5-Deoxyadenosine; glycine betaine; KDO(2)-lipid IV(A) with laurate; [ThiS protein].
Boundary reactions, cytosol, both ways: 4,5-dihydroxy-2,3-pentanedione; Produced biomass; Peptidoglycan polymer (n-1 subunits); 5,6-Dimethylbenzimidazole; Sulfur; Thiocarboxy-[ThiS protein].
Boundary reactions, extracellular space, both ways: 1,5-Diaminopentane; 1-hydroxy S-ibuprofen; 1-hydroxy S-ibuprofen-glucuronide; 1-OH-midazolam-glucuronide; 1-OH-midazolam; 2-Dehydro-3-deoxy-D-gluconate; 2-Demethylmenaquinone 8; 2-hydroxy-atorvastatin-acid / ortho-hydroxy-atorvastatin acid; 2-hydroxy-atorvastatin-acyl-glucuronide; 2-hydroxy-atorvastatin-lactone / ortho-hydroxy-atorvastatin lactone; 2-hydroxy-atorvastatin-lactone-glucuronide; 2-hydroxy-S-ibuprofen; 2-hydroxy S-ibuprofen-glucuronide; 2-Hydroxyphenylacetate; 2-Oxobutanoate; 2-Hydroxycarbamazepine; 2-Hydroxy Carbamazepine Glucuronide; 2-Hydroxymetronidazole; 2-Hydroxymetronidazole Glucuronide; (3,4-dihydroxyphenyl)acetate; 3-hydroxy S-ibuprofen; 3-hydroxy S-ibuprofen-glucuronide; 3-Hydroxyphenylacetate; 3-methoxy-acetaminophen; 3-Hydroxycarbamazepine; 3-Hydroxy Carbamazepine Glucuronide; 3-Hydroxydesloratadine; 3-Hydroxydesloratadine Glucuronide; 3-Hydroxy N-Desethylamiodarone (3-Hydroxy_MDEA) (M8); 3-Hydroxy N-Desethylamiodarone Glucuronide (3-Hydroxy_MDEA_Glc) (M15); 3-Hydroxymorphinan; 3-Hydroxymorphinan O-Glucuronide; 4-Aminobutanoate; 4-Aminobenzoate; 4-Dehydroxytempol; 4-Dehydroxytempol 1-O-Glucuronide; 4-OH-midazolam-glucuronide; 4-Hydroxydiclofenac; 4-Hydroxydiclofenac Glucuronide; 4-Hydroxybenzyl Ketoprofen; 4-Hydroxybenzyl Ketoprofen Glucuronide; 4-Hydroxy Levamisole (M1); 4-Hydroxy Levamisole Glucuronide; 4-Hydroxymethamphetamine; 4-Hydroxymethamphetamine Glucuronide; 4-Hydroxypropanolol; 4-Hydroxypropranolol Glucuronide; 4-Hydroxytriazolam; 4-Hydroxy Triazolam Glucuronide; 4-Hydroxyvoriconazole; 4-Hydroxyvoriconazole Glucuronide; 4-OH-midazolam; 5-Aminosalicylic Acid (Mesalamine); 5-Fluorouracil; 5-Methyltetrahydrofolate; 5-Hydroxy-Sulfapyridine; 5-Hydroxy-Sulfapyridine-O-Glucuronide; 5-hydroxy-fluvastatin; 5-hydroxy-fluvastatin-glucuronide; 6-beta-OH-gliclazide; 6-beta-OH-gliclazide-glucuronide; 6-hydroxy-fluvastatin; 6-hydroxy-fluvastatin-glucuronide; 7-Aminoclonazepam; 7-beta-OH-gliclazide; 7-beta-OH-gliclazide-glucuronide; 7-Dehydrochenodeoxycholate; 3alpha,12alpha-Dihydroxy-7-oxo-5beta-cholanate; 7-hydroxy-Efavirenz; 7-hydroxy-Efavirenz Glucuronide; 8,14-Dihydroxyefavirenz; 8,14-Dihydroxyefavirenz Glucuronide; 8-hydroxy-Efavirenz; 8-hydroxy-Efavirenz Glucuronide; chenodeoxycholate; L-cysteate(1-); N-Hydroxylated Phenacetin; N-Hydroxylated Phenacetin Glucuronide; R-6-Hydroxywarfarin; R-6-Hydroxywarfarin Glucuronate; R-7-Hydroxywarfarin; R-7-Hydroxy Warfarin Glucuronate; R-8-Hydroxywarfarin; R-8-Hydroxywarfarin Glucuronate; S-4-Hydroxywarfarin; S-4-Hydroxywarfarin Glucuronate; S-6-Hydroxywarfarin; S-6-Hydroxywarfarin Glucuronate; Acetate; N-Acetyl-5-Aminosalicylic Acid; Acetyl 4-Aminobenzoylglycine; Acetyl 4-Aminobenzoylglycine Glucuronide; Acetoacetate; Acetaldehyde; N-acetyl-D-glucosamine; N-Acetylisoniazid; acetaminophen/ paracetamol; Acetaminophen Glucuronide; Acetaminophen glucuronide; Adenosine; Adenosylcobalamin; 2-Oxoglutarate; D-alanine; L-alanine; L-alanyl-L-aspartate; L-alanyl-L-glutamine; L-alanyl-L-glutamate; L-alanylglycine; L-alanyl-L-histidine; L-alanyl-L-leucine; L-alanyl-L-threonine; Allantoin; 4-Hydroxyalprazolam; 4-Hydroxyalprazolam Glucuronide; Alpha-Hydroxyalprazolam; Alpha-Hydroxyalprazolam Glucuronide; Desmethylalfentanil (AM14); Desmethylalfentanil Glucuronide (AM14 Glucuronide); AM1c (cyclosporine); AM1c-glucuronide (cyclosporine); N-(4-Hydroxyphenyl)Propanamide (AM5); N-(4-Hydroxyphenyl)Propanamide Glucuronide (AM5 Glucuronide); Desmethylnoralfentanil (AM6); Desmethylnoralfentanil Glucuronide (AM6 Glucuronide); Amiodarone; Carboxylamiodarone (M12); Carboxylamiodarone Glucuronide (M19); Amiodarone Glucuronide (M16); 4-Aminobenzoylglycine; 4-Aminobenzoylglycine Glucuronide; Oxidation Product Of M3 M6; Amantadine M6 Glucuronide; 7-Amino Nitrozepam; L-arabinose; Arbutin; L-arginine; L-asparagine; arsenite; arsenate; L-aspartate; atorvastatin-acid; atorvastatin-acyl-glucuronide / G2; atorvastatin-ether-glucuronide -G1; atorvastatin-lactone; atorvastatin-lactone-ether-glucuronide / G3; (Bis-(P-Hydroxyphenyl)-Pyridyl-2-Methane; Bis-(P-Hydroxy-Phenyl)-Pyridyl-2-Methane Glucuronide; BILR 355; BILR M10; BILR M12.
Boundary reactions, extracellular space, both ways: BILR M14; BILR M15; BILR M16; BILR M7; Bosentan; Bosentan Glucuronide; Biotin; Butyrate; butanesulfonate; benzoate; Benzoic Acid Glucuronide; Benzamide; calcium(2+); S-carboxy ibuprofen; S-carboxy ibuprofen glucuronide; Cob(I)alamin; Cob(II)alamin; Carbamazepine; Carbamazepine Glucuronide; Cadmium; CD6168; CD6168 Glucuronide; cellobiose; L-cysteinylglycine; Chloramphenicol; Chloramphenicol 3-Glucuronide; Choline; Cholate; Citrate; Chloride; Celecoxib; Carboxycelecoxib; Carboxycelecoxib Glucuronide; Celecoxib Glucuronide; Clopidogrel Carboxylic Acid; Clopidogrel Acyl-Beta-D-Glucuronide; Carbon dioxide; Co2+; L-Carnitine; cerivastatin-M1; cerivastatin-M23; cytosine; crotonobetaine; Cu2+; cerivastatin-M1-glucuronide; cerivastatin-M23-glucuronide; Cyanate; Cytidine; Clonazepam; Deaminated Amiodarone (M5); Deaminated Amiodarone Glucuronide (M14); 2-deoxyadenosine; Diclofenac; Diclofenac Acyl Glucuronide; Deoxycytidine; Di-N-Desethylamiodarone (DDEA); Di-N-Desethylamiodarone Glucuronide Conjugate (DDEA_Glc); Desmethylastemizole; Desmethylastemozole Glucuronide; Gemcitabine; 2,2-Difluorodeoxyuridine; Deoxyguanosine; 5,6-Dihydro-5-fluorouracil; 2,3-dihydroxicinnamic acid; 3-(2,3-Dihydroxyphenyl)propanoate; Digoxin; Digoxin 16-Glucuronide; Deoxyinosine; Deleobuvir; Deleobuvir Glucuronide; Dimethylamine; Dimethyl sulfide; Dimethyl sulfoxide; 5-O-Desmethyl Donepezil; 6-O-Desmethyldonepezil; Donepezil Metabolite M11; Donepezil Metabolite M12; Donepezil Metabolite M13; Donepezil Metabolite M14; Donepezil Metabolite M9; Etravarine Dihydroxylated (M4, M5, M6); Etravarine Dihydroxylated Glucuronide; Dihydroxyvoriconazole; Dihydroxyvoriconazole Glucuronide; 2-deoxy-D-ribose; Deoxyuridine; Dextrorphan; Dextrorphan O-Glucuronide; Efavirenz; Efavirenz Glucuronide; Eltrombopag; Eltrombopag Glucuronide (M2); Eltrombopag M3 (Glucuronide Conjugate); Eltrombopag M4 (Glucuronide Conjugate); Estradiol c; 17beta-estradiol 3-glucosiduronic acid; Estriol c; 16-Glucuronide-estriol; Estrone cytosol; estrone 3-glucosiduronic acid; Ethanolamine; ethanesulfonate; Ethanol; Ezetimibe; Ezetimibe Glucuronide; formaldehyde; 5-Fluorocytosine; Fe2+; Fe3+; Ferrichrome; Folate; Formate; D-Fructose; D-Fructuronate; L-Fucose 1-phosphate; Fumarate; fluvastatin; fluvstatin-glucuronide; des-isopropyl-dihydro-fluvastatin-tetranor; des-isopropyl-dihydro-fluvastatin-tetranor-glucuronide; D-Glucose 6-phosphate; D-Galactose; D-Galactarate; D-Galactonate; galactitol; D-Galacturonate; D-Glucosamine; gamma-butyrobetaine; glucuronide-conjugate of 3-methoxy-acetaminophen; D-glucose; D-gluconate; D-glucarate(2-); D-glucuronate; L-glutamine; Galantamine; Galantamine Glucuronide; L-glutamate; Glycine; Glycyl-L-asparagine; Glycyl-L-aspartate; glycine betaine; Glycerol; Glycerol 3-phosphate; glycolate; Gly-Cys; Glycyl-L-glutamine; Glycyl-L-glutamate; Glycylleucine; Glycyl-L-methionine; Glycylphenylalanine.
Boundary reactions, extracellular space, both ways: Glycylproline; Glycyl-L-tyrosine; Gemfibrozil; Gemfibrozil 1-O-Beta-Glucuronide; Gemfibrozil M1 (4-Ring Hydroxylated Metabolite); Gemfibrozil M2 (Benzyl Alcohol Metabolite); Gemfibrozil M3 (Benzoic Acid Metabolite); M3 Glucuronide; M2 Glucuronide; M1 Glucuronide; Guanosine; glucuronide-thiomethyl-acetaminophen conjugate; proton; Hydrogen; Water; Hexadecanoate (n-C16:0); hexanesulfonate; Hg2+; L-histidine; Hesperetin; Hesperetin 3,7-Diglucuronide; Hesperetin 3-O-Glucuronide (Aglycone Of Hesperidin); Hesperetin 3-O-Sulfate; Hesperetin 3-O-Glucuronide 7-Sulfate; Hesperetin 7-O-Glucuronide (Aglycone Of Hesperidin); Hesperetin 7-O-Sulfate; Hesperetin 7-O-Glucuronide 3-Sulfate; Hypoxanthine; ibuprofen-S; ibuprofen acyl glucuronide; L-Idonate; L-isoleucine; Indomethacin; Indomethacin Glucuronide; indole-3-acetate; Indole; Inosine; Indinavir; Indanyl Glucuronide M1; Isethionic acid; Isoniazid; Isosorbide 5-Mononitrate; Isosorbide 5-Mononitrate 2-Beta-D-Glucuronide; potassium; Ketoprofen (2-(3-Benzoylphenyl)Propionic Acid); Ketoprofen Glucuronide; D-lactate; L-lactate; Lactulose; Lactose; L-leucine; Losartan-E3174/ losartan-M6; Losartan; Losartan-N1-glucuronide; Losartan-M4 (glucuronide derivative); Losartan-N2-glucuronide / Losartan-M7; L-lysine; Maltose; Maltohexaose; maltotriose; D-Mannose; D-Mannose 6-phosphate; mannotriose (beta-1,4); Midazolam; Midazolam Glucuronide; Midazolam-Glucuronide; Melibiose; methanol; D-Methionine; L-methionine; L-methionyl-L-alanine; L-methionine-R-sulfoxide; L-Methionine Sulfoxide; magnesium; Misonidazole; Misonidazole Glucuronide; Mn2+; D-Mannitol; 3-(n-Morpholino)Propanesulfonic Acid; Menaquinone 7; Menaquinone 8; Morphine; Morphine 3-Glucuronide; Morphine 6-Glucuronide; methanesulfonate; Metronidazole; Metronidazole Beta-D-Glucuronide; Sodium; Nicotinate; Nicotinamide; Nitrosochloramphenicol; Ammonium; NMN; Nitrite; Nitrate; Nisoldipine (M5); Nisoldipine (M5) Glucuronide; Norverapamil; Norverapamil Glucuronide; Nitrazepam, Benzalin, Neozepam; O2; octadecanoate (n-C18:0); O-Desmethylepigalantamine; O-Desmethylepigalantamine Glucuronide; O-Desmethylgalantamine; O-Desmethylgalantamine Glucuronide; Etravarine Monohydroxylated (M1, M2, M3); Etravarine Monohydroxylated Glucuronide (M7); P-Hydroxyphenobarbital; Phenobarbital O-Glucuronide; Ornithine; phenylacetate; Lead; p-Cresol; L-phenylalanine; Protoheme; p-hydroxyphenylpropionic acid; 3-(3-Hydroxyphenyl)Propionate Glucuronide; Phenacetin Glucuronide; hydrogenphosphate; Pimelate; (R)-Pantothenate; Propionate; Diphosphate; Phenylpropanoate; L-proline; Probenecid; Probenecid Acyl Beta-D-Glucuronide; Prontosil; Prontosil Glucuronide; Propranolol; Propranolol Glucuronide; Paroxetine Mi; Paroxetine Mii; Paroxetine Mii Glucuronide; Paroxetine Mi Glucuronide; Putrescine; pitavastatin; pitavastatin-glucuronide; pravastatin; pravastatin glucuronide; Pyridoxamine; Pyridoxal; Pyridoxine; Ubiquinone-8; R406; Lactam N-Glucuronide Of R406; R529; Glucuronide R529; R788 (Fostamatinib).
Boundary reactions, extracellular space, both ways: Regorafenib; regorafenib-N-ß-glucuronide; Repaglinide; Repaglinide Acyl-Beta-D-Glucuronide; D-ribose; Riboflavin; L-Rhamnose; SKF 104557 (N-Despropyl Ropinirole); SKF 104557 Carbamyl Glucuronide; SKF 96990; SKF 96990 Glucuronide; Hydroxy Ropinirole; SKF 89124 Glucuronide; rosuvastatin; rosuvastatin-glucuronide; Salicin; Sb-611855 (Intermediate Of M3); Sb_Y (Intermediate Of M4); D-glucitol; SCH 488128; SCH 57871; SCH 57871 Glucuronide; selenate; selenite; D-serine; L-serine; Nw 1689 (N-Dealkylated Safinamide); Nw 1689 Acyl Glucuronide; Sulfathiazole; Sulfathiazole Glucuronide; Siroheme; simvastatin-acyl-glucuronide; 2-Sulfamoylacetylphenol; 2-Sulfamoylacetylphenol Glucuronide; simvastatin dihydroxy acid form; SN-38; SN38 glucuronide; sulfate; Spermidine; Sulfinpyrazone; Sulfinpyrazone Glucuronide; Sulfinpyrazone Sulfone; Sulfinpyrazone Sulfone Glucuronide; Sitagliptin; Sitagliptin M3 (Ether Glucuronide Conjugate Of A Hydroxylated Derivative); Sitagliptin M4 (N-Carbomyl Glucuronide Conjugate); Succinate; Sucrose; sulfoacetate; D-Tagaturonate; N-(2-Methyl-3-Chlorophenyl)-Anthranilic Acid; Taurine; Troglitazone; Troglitazone Glucuronide; 5,6,7,8-Tetrahydrofolate; Thiamin; L-threonine; thiomethyl-sulphoxide-conjugate-acetaminophen; Thymidine; Tolfenamic Acid; Tolfenamic Acid 1A; Tolfenamic Acid 1B; Tolfenamic Acid 1X; Tolfenamic Acid 2; Tolfenamic Acid 2A; Tolfenamic Acid 3; Tolfenamic Acid 4; N-(2-Hydroxymethyl-3-Chlorophenyl)-Anthranilic Acid; N-(2-Hydroxymethyl-3-Chloro-4-Hydroxyphenyl)-Anthranilic Acid; N-(2-Formyl-3-Chlorophenyl) Anthranilic Acid; N-(2-Methyl-3- Chloro-4-Hydroxyphenyl)-Anthranilic Acid; Tolfenamic Acid M4A; N-(2-Methyl-3-Chloro-5-Hydroxyphenyl)-Anthranilic Acid; Tolfenamic Acid M5A; Tolfenamic Acid M5B; N-(2-Carboxy-3-Chlorophenyl)-Anthranilic Acid; N-(2-Methyl-3-Chloro-4-Metoxyphenyl)-Anthranilic Acid; Telmisartan; Telmisartan Glucuronide; trimethylamine; thiomethyl-conjugate-acetaminophen; Trimethylamine N-oxide; Tolcapone; Tolcapone N-Acetyl Amino Metabolite; Tolcapone N-Acetyl Amino Glucuronide; Tolcapone Amine Derivative; Tolcapone Amine Glucuronide; Tolcapone 3-Beta-D-Glucuronide; Tempol 1-O-Glucuronide And 4-O-Glucoside; Tempol 4-O-Glucoside; Tempol 4-O-Glucuronide; Tempol Hydroxylamine; Trehalose; L-tryptophan; thiomethyl-sulphoxide-acetaminophen-glucuronide; thiosulfate(2-); tetradecanoate (n-C14:0); L-tyrosine; uracil; Uridine; L-valine; Xanthine; xanthosine; aldehydo-D-xylose; Zinc.

Genes: ECP030477711_RS04205, ECP030477711_RS07860, ECP030477711_RS21990, ECP030477711_RS22575, ECP030477711_RS23945, ECP030477711_RS28670, ECP030477711_RS01390, ECP030477711_RS01495, ECP030477711_RS28155, ECP030477711_RS01150, ECP030477711_RS04975, ECP030477711_RS14575, ECP030477711_RS18435, ECP030477711_RS22005, ECP030477711_RS08775, ECP030477711_RS02845, ECP030477711_RS22000, ECP030477711_RS13735, ECP030477711_RS23205, ECP030477711_RS18345, ECP030477711_RS18645, ECP030477711_RS10945, ECP030477711_RS00680, ECP030477711_RS23495, ECP030477711_RS19480, ECP030477711_RS00755, ECP030477711_RS22010, ECP030477711_RS21420, ECP030477711_RS00665, ECP030477711_RS00780, ECP030477711_RS00790, ECP030477711_RS14505, ECP030477711_RS10535, ECP030477711_RS00700, ECP030477711_RS03360, ECP030477711_RS00690, ECP030477711_RS00785, ECP030477711_RS15795, ECP030477711_RS06590, ECP030477711_RS00730, ECP030477711_RS00720, ECP030477711_RS18640, ECP030477711_RS15810, ECP030477711_RS19185, ECP030477711_RS00710, ECP030477711_RS19780, ECP030477711_RS23500, ECP030477711_RS21005, ECP030477711_RS00705, ECP030477711_RS00795, ECP030477711_RS02015, ECP030477711_RS15080, ECP030477711_RS02770, ECP030477711_RS00800, ECP030477711_RS00770, ECP030477711_RS04985, ECP030477711_RS02000, ECP030477711_RS19290, ECP030477711_RS00735, ECP030477711_RS00775, ECP030477711_RS25005, ECP030477711_RS21010, ECP030477711_RS24685, ECP030477711_RS02865, ECP030477711_RS00685, ECP030477711_RS10935, ECP030477711_RS24670, ECP030477711_RS00725, ECP030477711_RS19785, ECP030477711_RS23505, ECP030477711_RS00740, ECP030477711_RS10930, ECP030477711_RS06780, ECP030477711_RS13115, ECP030477711_RS21415, ECP030477711_RS00745, ECP030477711_RS00715, ECP030477711_RS19485, ECP030477711_RS00760, ECP030477711_RS00630, ECP030477711_RS27020, ECP030477711_RS24680, ECP030477711_RS04450, ECP030477711_RS10960, ECP030477711_RS16310, ECP030477711_RS10950, ECP030477711_RS00675, ECP030477711_RS19285, ECP030477711_RS20000, ECP030477711_RS00750, ECP030477711_RS11760, ECP030477711_RS00765, ECP030477711_RS03365, ECP030477711_RS23210, ECP030477711_RS24290, ECP030477711_RS17500, ECP030477711_RS11810, ECP030477711_RS07810, ECP030477711_RS19205, ECP030477711_RS15800, ECP030477711_RS22015, ECP030477711_RS14190, ECP030477711_RS23510, ECP030477711_RS18575, ECP030477711_RS18595, ECP030477711_RS00670, ECP030477711_RS18650, ECP030477711_RS23515, ECP030477711_RS15360